Pelotomaculum_0 (cgj-tang/MAMBO_MCMC_run): Vitamin B6 metabolism
Organism: Pelotomaculum thermopropionicum SI
6 reactions and 4 genes.
The model file names no subsystems; reactions are grouped by the subsystem or pathway that their identifiers have in BiGG, VMH, KEGG or MetaCyc, so a group may be only a fragment of its pathway.

1. D-erythrose 4-phosphate:NAD+ oxidoreductase, EC 1.2.1.72
   H2O + NAD + D-Erythrose4-phosphate => NADH + 2 H+ + 4-Phosphoerythronate  (cytosol_0)
   Genes: (fig|370438.4.peg.1128) or (fig|370438.4.peg.3051)

2. ATP:pyridoxal 5'-phosphotransferase, EC 2.7.1.35
   ATP + Pyridoxal <=> ADP + Pyridoxal phosphate + H+  (cytosol_0)
   Genes: fig|370438.4.peg.1809

3. O-Phospho-4-hydroxy-L-threonine phospho-lyase (adding water), EC 4.2.3.1
   H2O + 4-(Phosphonooxy)-threonine => Phosphate + 4-Hydroxy-L-threonine  (cytosol_0)
   Genes: fig|370438.4.peg.2998

4. ATP pyridoxine 5 phosphotransferase, EC 2.7.1.-, 2.7.1.35
   ATP + Pyridoxol <=> ADP + H+ + Pyridoxine phosphate  (cytosol_0)
   Genes: fig|370438.4.peg.1809

5. ATP:pyridoxal 5'-phosphotransferase, EC 2.7.1.35
   ATP + PM <=> ADP + H+ + Pyridoxamine phosphate  (cytosol_0)
   Genes: fig|370438.4.peg.1809

6. Pyridoxal 5 phosphate synthase
   L-Glutamine + Glyceraldehyde3-phosphate + D-Ribulose5-phosphate => 3 H2O + Phosphate + Pyridoxal phosphate + L-Glutamate + H+  (cytosol_0)
   Genes: unknown gene